Peroxisome - Cedecea neteri M006
KEGG pathway cem04146
Organism: Cedecea neteri M006 (Prokaryotes > Bacteria > Enterobacteria > Cedecea)
Genes are placed on KEGG's reference pathway by orthology. The organism may not use every step.
Class: Cellular Processes > Transport and catabolism

Genes:
LH23_19045: long-chain fatty acid--CoA ligase [K01897; EC 6.2.1.3]
nudC (LH23_06470): NADH pyrophosphatase [K03426; EC 3.6.1.22]
LH23_14005: isocitrate dehydrogenase [K00031; EC 1.1.1.42]
LH23_00940: catalase [K03781; EC 1.11.1.6]
LH23_21495: catalase [K03781; EC 1.11.1.6]
LH23_02430: superoxide dismutase [K04565; EC 1.15.1.1]
LH23_05170: superoxide dismutase [K04564; EC 1.15.1.1]
LH23_14930: superoxide dismutase [K04564; EC 1.15.1.1]
